Cardiolipin Biosynthesis CL(12:0/i-16:0/18:2(9Z,11Z)/i-24:0) (SMP0194207)

Organism: Homo sapiens
Category: Metabolite Pathway / Metabolic

Description
Cardiolipin (CL) is an important component of the inner mitochondrial membrane where it constitutes about 20% of the total lipid composition. It is essential for the optimal function of numerous enzymes that are involved in mitochondrial energy metabolism (Wikipedia). Cardiolipin biosynthesis occurs mainly in the mitochondria, but there also exists an alternative synthesis route for CDP-diacylglycerol that takes place in the endoplasmic reticulum. This second route may supplement this pathway. All membrane-localized enzymes are coloured dark green in the image. First, dihydroxyacetone phosphate (or glycerone phosphate) from glycolysis is used by the cytosolic enzyme glycerol-3-phosphate dehydrogenase [NAD(+)] to synthesize sn-glycerol 3-phosphate. Second, the mitochondrial outer membrane enzyme glycerol-3-phosphate acyltransferase esterifies an acyl-group to the sn-1 position of sn-glycerol 3-phosphate to form 1-acyl-sn-glycerol 3-phosphate (lysophosphatidic acid or LPA). Third, the enzyme 1-acyl-sn-glycerol-3-phosphate acyltransferase converts LPA into phosphatidic acid (PA or 1,2-diacyl-sn-glycerol 3-phosphate) by esterifying an acyl-group to the sn-2 position of the glycerol backbone. PA is then transferred to the inner mitochondrial membrane to continue cardiolipin synthesis. Fourth, magnesium-dependent phosphatidate cytidylyltransferase catalyzes the conversion of PA into CDP-diacylglycerol. Fifth, CDP-diacylglycerol--glycerol-3-phosphate 3-phosphatidyltransferase synthesizes phosphatidylglycerophosphate (PGP). Sixth, phosphatidylglycerophosphatase and protein-tyrosine phosphatase dephosphorylates PGP to form phosphatidylglycerol (PG). Last, cardiolipin synthase catalyzes the synthesis of cardiolipin by transferring a phosphatidyl group from a second CDP-diacylglycerol to PG. It requires a divalent metal cation cofactor.

Proteins
Glycerol-3-phosphate dehydrogenase [NAD(+)], cytoplasmic (GPD1, P21695); 1-Acyl-sn-glycerol-3-phosphate acyltransferase epsilon (AGPAT5, Q9NUQ2); Phosphatidate cytidylyltransferase 2 (CDS2, O95674); CDP-diacylglycerol--glycerol-3-phosphate 3-phosphatidyltransferase, mitochondrial (PGS1, Q32NB8); Phosphatidylglycerophosphatase and protein-tyrosine phosphatase 1 (PTPMT1, Q8WUK0); Cardiolipin synthase (CRLS1, Q9UJA2); Glycerol-3-phosphate acyltransferase

Genes in the diagram
GPAM

Metabolites
CDP-DG(18:2(9Z,11Z)/i-24:0); Coenzyme A; Cytidine monophosphate; Cytidine triphosphate; Dihydroxyacetone phosphate; Glycerol 3-phosphate; Hydrogen Ion; Isohexadecanoyl-CoA; Lauroyl-CoA; LysoPA(12:0/0:0); NAD; NADH; PG(16:0/16:0); Phosphate; Pyrophosphate; Water

Reactions among these elements
1. Dihydroxyacetone phosphate + NADH => Glycerol 3-phosphate + NAD; enzyme: Glycerol-3-phosphate dehydrogenase [NAD(+)], cytoplasmic (GPD1)
2. Lauroyl-CoA + Glycerol 3-phosphate => Coenzyme A + LysoPA(12:0/0:0); enzyme: Glycerol-3-phosphate acyltransferase (GPAM), glycerol-3-phosphate acyltransferase

References
PMID 16678169, PMID 21173190, PMID 22409430, PMID 18238778, PMID 16460752, PMID 24549054, PMID 7772607, PMID 14702039, PMID 17974005